A KEGG organism pathway
Organism: Bacillus cereus E33L (Prokaryotes > Bacteria > Bacilli > Bacillus)
Derived from the reference map by orthology, which does not show that the pathway is active here.

Reactions
* Catechol => 2-Hydroxymuconate semialdehyde. Catechol + Oxygen <=> 2-Hydroxymuconate semialdehyde (R00816, EC 1.13.11.2). Catalysed by catechol 2,3-dioxygenase: BCE33L3242, BCE33L4104.
* 2-Hydroxymuconate <=> gamma-Oxalocrotonate (R03966, EC 5.3.2.6). Catalysed by 4-oxalocrotonate tautomerase: BCE33L3103, BCE33L5074.
* Acetaldehyde => Acetyl-CoA. Acetaldehyde + CoA + NAD+ <=> Acetyl-CoA + NADH + H+ (R00228, EC 1.2.1.10). Catalysed by acetaldehyde dehydrogenase / alcohol dehydrogenase: BCE33L4115.
* 4-Methylcatechol => 2-Hydroxy-5-methyl-cis,cis-muconic semialdehyde. 4-Methylcatechol + Oxygen <=> 2-Hydroxy-5-methyl-cis,cis-muconic semialdehyde (R05295, EC 1.13.11.2). Catalysed by catechol 2,3-dioxygenase: BCE33L3242, BCE33L4104.
* 2-Hydroxy-5-methyl-cis,cis-muconate <=> 2-Oxo-5-methyl-cis-muconate (R05389, EC 5.3.2.6). Catalysed by 4-oxalocrotonate tautomerase: BCE33L3103, BCE33L5074.
* 2-Carboxy-2,5-dihydro-5-oxofuran-2-acetate => 2-Oxo-2,3-dihydrofuran-5-acetate. 2-Carboxy-2,5-dihydro-5-oxofuran-2-acetate <=> 2-Oxo-2,3-dihydrofuran-5-acetate + CO2 (R03470, EC 4.1.1.44). Catalysed by 4-carboxymuconolactone decarboxylase: pcaC (BCE33L1757).
* 2,3-Dihydroxytoluene => 2-Hydroxy-6-keto-2,4-heptadienoate. 2,3-Dihydroxytoluene + Oxygen <=> 2-Hydroxy-6-keto-2,4-heptadienoate (R04089, EC 1.13.11.2). Catalysed by catechol 2,3-dioxygenase: BCE33L3242, BCE33L4104.
* 3-Vinylcatechol => 2-Hydroxy-6-oxoocta-2,4,7-trienoate. 3-Vinylcatechol + Oxygen <=> 2-Hydroxy-6-oxoocta-2,4,7-trienoate (R05404, EC 1.13.11.2). Catalysed by catechol 2,3-dioxygenase: BCE33L3242, BCE33L4104.
* 1-Hydroxymethylnaphthalene => 1-Naphthaldehyde. 1-Hydroxymethylnaphthalene + NAD+ <=> 1-Naphthaldehyde + NADH + H+ (R06917, EC 1.1.1.1). Catalysed by S-(hydroxymethyl)glutathione dehydrogenase / alcohol dehydrogenase: adhB (BCE33L2838); acetaldehyde dehydrogenase / alcohol dehydrogenase: BCE33L4115; alcohol dehydrogenase, propanol-preferring: adhB (BCE33L2048).
* (2-Naphthyl)methanol => 2-Naphthaldehyde. (2-Naphthyl)methanol + NAD+ <=> 2-Naphthaldehyde + NADH + H+ (R06927, EC 1.1.1.1). Catalysed by S-(hydroxymethyl)glutathione dehydrogenase / alcohol dehydrogenase: adhB; acetaldehyde dehydrogenase / alcohol dehydrogenase: BCE33L4115; alcohol dehydrogenase, propanol-preferring: adhB.

Name of this pathway: Degradation of aromatic compounds - Bacillus cereus E33L
KEGG pathway bcz01220
Class: Pathway map
